One subsystem of Gut microbiome atlas model msp_0618, a genome-scale metabolic model of Turicimonas muris (metagenomic species pangenome msp_0618): 3 reactions.
The model file names no subsystems; reactions are grouped by the subsystem or pathway that their identifiers have in BiGG, VMH, KEGG or MetaCyc, so a group may be only a fragment of its pathway.

- H2O + NADP + 2,4-Diaminopentanoate <=> NADPH + NH3 + H+ + 2-Amino-4-oxopentanoate in the cytosol. D-threo-2,4-diaminopentanoate:NADP+ oxidoreductase(phosphorylating) (EC 1.2.1.12, 1.4.1.12), no gene assigned.
- D-Ornithine + 2-Oxo acid <=> H+ + 2-Oxo-5-aminovalerate + D-Amino acid in the cytosol. D-Ornithine:2-oxoglutarate aminotransferase (EC 2.6.1.21), no gene assigned.
- D-Arginine + 2-Oxo acid <=> H+ + 2-Oxo-5-guanidinopentanoate + D-Amino acid in the cytosol. D-Arginine:2-oxoglutarate aminotransferase (EC 2.6.1.21), no gene assigned.

Subsystem: D-Arginine and D-ornithine metabolism